# Metabolic pathways - Streptomyces antimycoticus (part 8 of 10)
KEGG pathway sant01100
Organism: Streptomyces antimycoticus (Prokaryotes > Bacteria > Actinomycetota > Streptomyces)
The steps and any description are KEGG's general ones. This genome's genes are matched to them by orthology.
Only part of this genome's gene assignments is listed here.

Further reactions:
Hypoxanthine <=> Deoxyinosine. Deoxyinosine + Orthophosphate <=> Hypoxanthine + 2-Deoxy-D-ribose 1-phosphate (R02748, EC 2.4.2.1). Catalysed by purine-nucleoside phosphorylase: QR300_25325.
IMP <=> Hypoxanthine. IMP + Diphosphate <=> Hypoxanthine + 5-Phospho-alpha-D-ribose 1-diphosphate (R01132, EC 2.4.2.8). Catalysed by hypoxanthine phosphoribosyltransferase: hpt.
IMP <=> GMP. IMP + Ammonia + NADP+ <=> GMP + NADPH + H+ (R01134, EC 1.7.1.7). Catalysed by GMP reductase: QR300_08445.
Dimethylallyl diphosphate <=> tRNA containing 6-isopentenyladenosine. Dimethylallyl diphosphate + tRNA adenine <=> Diphosphate + tRNA containing 6-isopentenyladenosine (R01122, EC 2.5.1.75). Catalysed by tRNA dimethylallyltransferase: miaA (QR300_12830).
3-Methyl-2-oxobutanoic acid <=> L-Valine. L-Valine + Pyruvate <=> 3-Methyl-2-oxobutanoic acid + L-Alanine (R01215, EC 2.6.1.66). Catalysed by alanine-synthesizing transaminase: QR300_17030.
3-Methyl-2-oxobutanoic acid <=> L-Valine. L-Valine + H2O + NAD+ <=> 3-Methyl-2-oxobutanoic acid + Ammonia + NADH + H+ (R01434, EC 1.4.1.23, 1.4.1.9). Catalysed by leucine dehydrogenase: QR300_07225; valine dehydrogenase (NAD+): QR300_20605.
3-Methyl-2-oxobutanoic acid <=> [Dihydrolipoyllysine-residue (2-methylpropanoyl)transferase] S-(2-methylpropanoyl)dihydrolipoyllysine. 3-Methyl-2-oxobutanoic acid + Enzyme N6-(lipoyl)lysine <=> [Dihydrolipoyllysine-residue (2-methylpropanoyl)transferase] S-(2-methylpropanoyl)dihydrolipoyllysine + CO2 (R01701, EC 1.2.4.4). Catalysed by 2-oxoisovalerate dehydrogenase E1 component subunit alpha: pdhA; 2-oxoisovalerate dehydrogenase E1 component subunit beta: QR300_21595, QR300_21660.
2-Oxobutanoate <=> 2-(alpha-Hydroxypropyl)thiamine diphosphate. 2-Oxobutanoate + Thiamin diphosphate <=> 2-(alpha-Hydroxypropyl)thiamine diphosphate + CO2 (R10996, EC 1.2.4.4). Catalysed by 2-oxoisovalerate dehydrogenase E1 component subunit alpha: pdhA; 2-oxoisovalerate dehydrogenase E1 component subunit beta: QR300_21595, QR300_21660.
2-(alpha-Hydroxypropyl)thiamine diphosphate <=> Enzyme N6-(S-propyldihydrolipoyl)lysine. 2-(alpha-Hydroxypropyl)thiamine diphosphate + Enzyme N6-(lipoyl)lysine <=> Enzyme N6-(S-propyldihydrolipoyl)lysine + Thiamin diphosphate (R10997, EC 1.2.4.4). Catalysed by 2-oxoisovalerate dehydrogenase E1 component subunit alpha: pdhA; 2-oxoisovalerate dehydrogenase E1 component subunit beta: QR300_21595, QR300_21660.
(S)-3-Methyl-2-oxopentanoic acid <=> L-Isoleucine. L-Isoleucine + NAD+ + H2O <=> (S)-3-Methyl-2-oxopentanoic acid + Ammonia + NADH + H+ (R02196, EC 1.4.1.9). Catalysed by leucine dehydrogenase: QR300_07225.
(S)-3-Methyl-2-oxopentanoic acid <=> [Dihydrolipoyllysine-residue (2-methylpropanoyl)transferase] S-(2-methylbutanoyl)dihydrolipoyllysine. (S)-3-Methyl-2-oxopentanoic acid + Enzyme N6-(lipoyl)lysine <=> [Dihydrolipoyllysine-residue (2-methylpropanoyl)transferase] S-(2-methylbutanoyl)dihydrolipoyllysine + CO2 (R04225, EC 1.2.4.4). Catalysed by 2-oxoisovalerate dehydrogenase E1 component subunit alpha: pdhA; 2-oxoisovalerate dehydrogenase E1 component subunit beta: QR300_21595, QR300_21660.
(S)-2-Methylbutanoyl-CoA <=> [Dihydrolipoyllysine-residue (2-methylpropanoyl)transferase] S-(2-methylbutanoyl)dihydrolipoyllysine. (S)-2-Methylbutanoyl-CoA + Enzyme N6-(dihydrolipoyl)lysine <=> CoA + [Dihydrolipoyllysine-residue (2-methylpropanoyl)transferase] S-(2-methylbutanoyl)dihydrolipoyllysine (R03174, EC 2.3.1.168). Catalysed by 2-oxoisovalerate dehydrogenase E2 component (dihydrolipoyl transacylase): QR300_21590, QR300_21655.
alpha-D-Glucose <=> D-Fructose (R00878, EC 5.3.1.5). Catalysed by xylose isomerase: xylA (QR300_03970).
D-Fructose <=> D-Fructose 6-phosphate. ATP + D-Fructose <=> ADP + D-Fructose 6-phosphate (R00760, EC 2.7.1.4). Catalysed by fructokinase: QR300_32150.
D-Fructose 1-phosphate <=> Glycerone phosphate. D-Fructose 1-phosphate <=> Glycerone phosphate + D-Glyceraldehyde (R02568, EC 4.1.2.13). Catalysed by fructose-bisphosphate aldolase, class II: QR300_01920, QR300_05205, fbaA, QR300_34435.
D-Fructose 1-phosphate <=> D-Fructose 1,6-bisphosphate. ATP + D-Fructose 1-phosphate <=> ADP + D-Fructose 1,6-bisphosphate (R13203, EC 2.7.1.56). Catalysed by 1-phosphofructokinase: pfkB (QR300_17870).
D-Mannose <=> D-Mannose 6-phosphate. Protein N(pi)-phospho-L-histidine + D-Mannose <=> Protein histidine + D-Mannose 6-phosphate (R02630, EC 2.7.1.191). Catalysed by mannose PTS system EIIBCA component: QR300_25895.
D-Fructose <=> D-Fructose 1-phosphate. Protein N(pi)-phospho-L-histidine + D-Fructose <=> Protein histidine + D-Fructose 1-phosphate (R03232, EC 2.7.1.202). Catalysed by fructose PTS system EIIBC or EIIC component: QR300_17865.
alpha-D-Glucose <=> beta-D-Glucose (R01602, EC 5.1.3.3). Catalysed by aldose 1-epimerase: QR300_20805, QR300_29695.
beta-D-Glucose <=> beta-D-Glucose 6-phosphate. ATP + beta-D-Glucose <=> ADP + beta-D-Glucose 6-phosphate (R01600, EC 2.7.1.2). Catalysed by glucokinase: QR300_11465, QR300_24155, QR300_31260, QR300_36670.
beta-D-Glucose <=> beta-D-Glucose 6-phosphate. Polyphosphate + beta-D-Glucose <=> Polyphosphate + beta-D-Glucose 6-phosphate (R02187, EC 2.7.1.63). Catalysed by polyphosphate glucokinase: QR300_16665.
alpha-D-Glucose 6-phosphate <=> alpha-D-Glucose. Protein N(pi)-phospho-L-histidine + D-Glucose <=> Protein histidine + alpha-D-Glucose 6-phosphate (R02738, EC 2.7.1.199). Catalysed by sugar PTS system EIIA component: QR300_37300.
CMP <=> Cytidine. CMP + H2O <=> Cytidine + Orthophosphate (R00511, EC 3.1.3.5). Catalysed by 5'-nucleotidase: QR300_23680; 5'-nucleotidase: QR300_26710.
Cytidine <=> Uridine. Cytidine + H2O <=> Uridine + Ammonia (R01878, EC 3.5.4.5). Catalysed by cytidine deaminase: QR300_09720, QR300_25210.
Uracil <=> Cytosine. Cytosine + H2O <=> Uracil + Ammonia (R00974, EC 3.5.4.1). Catalysed by cytosine/creatinine deaminase: QR300_19155, QR300_34600.
Uracil <=> Pseudouridine 5'-phosphate. Uracil + D-Ribose 5-phosphate <=> Pseudouridine 5'-phosphate + H2O (R01055, EC 4.2.1.70). Catalysed by pseudouridylate synthase: QR300_04835.
CMP <=> Cytidine. ATP + Cytidine <=> ADP + CMP (R00513, EC 2.7.1.48). Catalysed by uridine kinase: QR300_25285.
CMP <=> Cytidine. UTP + Cytidine <=> UDP + CMP (R00516). Catalysed by uridine kinase: QR300_25285.
CMP <=> Cytidine. GTP + Cytidine <=> GDP + CMP (R00517, EC 2.7.1.48). Catalysed by uridine kinase: QR300_25285.
CMP <=> Cytidine. dATP + Cytidine <=> dADP + CMP (R01548). Catalysed by uridine kinase: QR300_25285.
CMP <=> Cytidine. dGTP + Cytidine <=> dGDP + CMP (R02091). Catalysed by uridine kinase: QR300_25285.
CMP <=> Cytidine. dCTP + Cytidine <=> dCDP + CMP (R02371). Catalysed by uridine kinase: QR300_25285.
CMP <=> Cytidine. dUTP + Cytidine <=> dUDP + CMP (R02372). Catalysed by uridine kinase: QR300_25285.
CDP <=> CMP. ATP + CMP <=> ADP + CDP (R00512, EC 2.7.4.25). Catalysed by CMP/dCMP kinase: cmk (QR300_33110).
dCTP <=> dUTP. dCTP + H2O <=> dUTP + Ammonia (R02325, EC 3.5.4.13). Catalysed by dCTP deaminase: dcd (QR300_20930).
dUDP <=> dUMP. ATP + dUMP <=> ADP + dUDP (R02098, EC 2.7.4.9). Catalysed by dTMP kinase: tmk.
Cadaverine <=> 5-Aminopentanal. Cadaverine + H2O + Oxygen <=> 5-Aminopentanal + Ammonia + Hydrogen peroxide (R06740, EC 1.4.3.21). Catalysed by primary-amine oxidase: QR300_11900, QR300_39615.
D-Serine <=> Pyruvate. D-Serine <=> Pyruvate + Ammonia (R00221, EC 4.3.1.18). Catalysed by D-serine dehydratase: QR300_34915.
L-Serine <=> Dehydroalanine. L-Serine <=> Dehydroalanine + H2O (R00590, EC 4.3.1.17). Catalysed by L-serine dehydratase: QR300_14240.
L-Serine <=> L-Cysteine. L-Serine + Hydrogen sulfide <=> L-Cysteine + H2O (R00891, EC 4.2.1.22). Catalysed by cystathionine beta-synthase: QR300_25585.
L-Serine <=> 5,10-Methylenetetrahydromethanopterin. L-Serine + 5,6,7,8-Tetrahydromethanopterin <=> 5,10-Methylenetetrahydromethanopterin + Glycine + H2O (R09099, EC 2.1.2.1). Catalysed by glycine hydroxymethyltransferase: glyA.
D-Glycerate <=> 2-Hydroxy-3-oxopropanoate. D-Glycerate + NAD+ <=> 2-Hydroxy-3-oxopropanoate + NADH + H+ (R01745, EC 1.1.1.60). Catalysed by 2-hydroxy-3-oxopropionate reductase: QR300_01245.
D-Glycerate <=> 2-Hydroxy-3-oxopropanoate. D-Glycerate + NADP+ <=> 2-Hydroxy-3-oxopropanoate + NADPH + H+ (R01747, EC 1.1.1.60). Catalysed by 2-hydroxy-3-oxopropionate reductase: QR300_01245.
Chitin <=> N-Acetyl-D-glucosamine. Chitin + H2O <=> N-Acetyl-D-glucosamine + Chitin (R01206, EC 3.2.1.14). Catalysed by chitinase: QR300_08000, QR300_16920.
Chitosan <=> D-Glucosaminide. Chitosan + H2O <=> D-Glucosaminide + Chitosan (R02833, EC 3.2.1.132). Catalysed by chitosanase: QR300_09355.
Chitin <=> Chitobiose. Chitin + H2O <=> Chitobiose + Chitin (R02334, EC 3.2.1.14). Catalysed by chitinase: QR300_08000, QR300_16920.
Chitobiose <=> N-Acetyl-D-glucosamine. Chitobiose + H2O <=> 2 N-Acetyl-D-glucosamine (R00022, EC 3.2.1.52). Catalysed by beta-N-acetylhexosaminidase: QR300_15675, QR300_27470; hexosaminidase: QR300_24980, QR300_26385, QR300_27355.
Uroporphyrinogen I <=> Coproporphyrinogen I. Uroporphyrinogen I <=> Coproporphyrinogen I + 4 CO2 (R04972, EC 4.1.1.37). Catalysed by uroporphyrinogen decarboxylase: hemE.
Protoporphyrin <=> Magnesium protoporphyrin. ATP + Protoporphyrin + Magnesium cation + H2O <=> ADP + Orthophosphate + Magnesium protoporphyrin + 2 H+ (R03877, EC 6.6.1.1). Catalysed by magnesium chelatase subunit D: QR300_32580.
Heme <=> Heme O. Heme + H2O + trans,trans-Farnesyl diphosphate <=> Heme O + Diphosphate (R07411, EC 2.5.1.141). Catalysed by heme o synthase: QR300_32255.
Heme O <=> Heme A. Heme O + H2O + 2 Acceptor <=> Heme A + 2 Reduced acceptor (R07412, EC 1.17.99.9). Catalysed by heme a synthase: QR300_32270.
Heme <=> Biliverdin. Heme + 6 Reduced ferredoxin + 3 Oxygen + 6 H+ <=> Biliverdin + Fe2+ + CO + 6 Oxidized ferredoxin + 3 H2O (R11579, EC 1.14.15.20). Catalysed by heme oxygenase (biliverdin-producing, ferredoxin): QR300_30605.
Hydroxyproline <=> L-1-Pyrroline-3-hydroxy-5-carboxylate. Hydroxyproline + NAD+ <=> L-1-Pyrroline-3-hydroxy-5-carboxylate + NADH + H+ (R03291, EC 1.5.1.2). Catalysed by pyrroline-5-carboxylate reductase: proC.
Hydroxyproline <=> L-1-Pyrroline-3-hydroxy-5-carboxylate. Hydroxyproline + NADP+ <=> L-1-Pyrroline-3-hydroxy-5-carboxylate + NADPH + H+ (R03293, EC 1.5.1.2). Catalysed by pyrroline-5-carboxylate reductase: proC.
L-Proline <=> D-Proline (R01255, EC 5.1.1.4). Catalysed by proline racemase: QR300_21365.
UMP <=> Uridine. UMP + H2O <=> Uridine + Orthophosphate (R00963, EC 3.1.3.5). Catalysed by 5'-nucleotidase: QR300_23680; 5'-nucleotidase: QR300_26710.
UMP <=> Uracil. UMP + Diphosphate <=> Uracil + 5-Phospho-alpha-D-ribose 1-diphosphate (R00966, EC 2.4.2.9). Catalysed by uracil phosphoribosyltransferase: upp (QR300_22765); pyrimidine operon attenuation protein / uracil phosphoribosyltransferase: pyrR (QR300_08565).
UMP <=> Uridine. UTP + Uridine <=> UDP + UMP (R00967). Catalysed by uridine kinase: QR300_25285.
UMP <=> Uridine. GTP + Uridine <=> GDP + UMP (R00968, EC 2.7.1.48). Catalysed by uridine kinase: QR300_25285.
UMP <=> Uridine. ITP + Uridine <=> IDP + UMP (R00970). Catalysed by uridine kinase: QR300_25285.
UMP <=> Uridine. dGTP + Uridine <=> dGDP + UMP (R01880). Catalysed by uridine kinase: QR300_25285.
UMP <=> Uridine. dTTP + Uridine <=> dTDP + UMP (R02097). Catalysed by uridine kinase: QR300_25285.
UMP <=> Uridine. dCTP + Uridine <=> dCDP + UMP (R02327). Catalysed by uridine kinase: QR300_25285.
UMP <=> Uridine. dUTP + Uridine <=> dUDP + UMP (R02332). Catalysed by uridine kinase: QR300_25285.
Riboflavin <=> FMN. FMN + H2O <=> Riboflavin + Orthophosphate (R00548, EC 3.1.3.102). Catalysed by FMN hydrolase / 5-amino-6-(5-phospho-D-ribitylamino)uracil phosphatase: QR300_07185, QR300_21300.
Thiamin diphosphate <=> Thiamin monophosphate. Thiamin diphosphate + H2O <=> Thiamin monophosphate + Orthophosphate (R00615, EC 3.6.1.-). Catalysed by ribosome biogenesis GTPase / thiamine phosphate phosphatase: rsgA.
Thiamin diphosphate <=> Thiamin triphosphate. Thiamin diphosphate + ADP <=> Thiamin triphosphate + AMP (R11319, EC 2.7.4.3). Catalysed by adenylate kinase: QR300_11360, QR300_18900.
1-Phosphatidyl-D-myo-inositol <=> Inositol 1-phosphate. 1-Phosphatidyl-D-myo-inositol + H2O <=> Inositol 1-phosphate + 1,2-Diacyl-sn-glycerol (R03332, EC 3.1.4.3, 4.6.1.13). Catalysed by phospholipase C: QR300_27050, QR300_40470; 1-phosphatidylinositol phosphodiesterase: QR300_11630.
Inositol 1-phosphate <=> myo-Inositol. Inositol 1-phosphate + H2O <=> myo-Inositol + Orthophosphate (R01185, EC 3.1.3.25). Catalysed by myo-inositol-1(or 4)-monophosphatase: QR300_12525, QR300_38170.
myo-Inositol <=> 2,4,6/3,5-Pentahydroxycyclohexanone. myo-Inositol + NAD+ <=> 2,4,6/3,5-Pentahydroxycyclohexanone + NADH + H+ (R01183, EC 1.1.1.18). Catalysed by myo-inositol 2-dehydrogenase / D-chiro-inositol 1-dehydrogenase: QR300_27705.
2,4,6/3,5-Pentahydroxycyclohexanone <=> 3D-3,5/4-Trihydroxycyclohexane-1,2-dione. 2,4,6/3,5-Pentahydroxycyclohexanone <=> 3D-3,5/4-Trihydroxycyclohexane-1,2-dione + H2O (R02782, EC 4.2.1.44). Catalysed by inosose dehydratase: QR300_27710.
3D-3,5/4-Trihydroxycyclohexane-1,2-dione <=> 5-Deoxy-D-glucuronate. 3D-3,5/4-Trihydroxycyclohexane-1,2-dione + H2O <=> 5-Deoxy-D-glucuronate (R08603, EC 3.7.1.22). Catalysed by 3D-(3,5/4)-trihydroxycyclohexane-1,2-dione acylhydrolase (decyclizing): iolD (QR300_27740).
5-Deoxy-D-glucuronate <=> 2-Deoxy-5-keto-D-gluconic acid (R08503, EC 5.3.1.30). Catalysed by 5-deoxy-glucuronate isomerase: iolB (QR300_27735).
1-Phosphatidyl-D-myo-inositol <=> Phosphatidyl-myo-inositol monomannoside. GDP-D-mannose + 1-Phosphatidyl-D-myo-inositol <=> GDP + Phosphatidyl-myo-inositol monomannoside (R12038, EC 2.4.1.345). Catalysed by phosphatidyl-myo-inositol alpha-mannosyltransferase: QR300_08750.
Phosphatidyl-myo-inositol monomannoside <=> Triacylated phosphatidyl-myo-inositol monomannoside. Acyl-CoA + Phosphatidyl-myo-inositol monomannoside <=> CoA + Triacylated phosphatidyl-myo-inositol monomannoside (R12039, EC 2.3.1.265). Catalysed by phosphatidylinositol dimannoside acyltransferase: QR300_08755.
Triacylated phosphatidyl-myo-inositol monomannoside <=> Triacylated phosphatidyl-myo-inositol dimannoside. GDP-D-mannose + Triacylated phosphatidyl-myo-inositol monomannoside <=> GDP + Triacylated phosphatidyl-myo-inositol dimannoside (R12041, EC 2.4.1.346). Catalysed by phosphatidyl-myo-inositol dimannoside synthase: QR300_31230.
Triacylated phosphatidyl-myo-inositol dimannoside <=> Triacylated phosphatidyl-myo-inositol trimannoside. GDP-D-mannose + Triacylated phosphatidyl-myo-inositol dimannoside <=> GDP + Triacylated phosphatidyl-myo-inositol trimannoside (R11994, EC 2.4.1.-). Catalysed by alpha-1,6-mannosyltransferase: QR300_37080.
Phosphatidyl-myo-inositol monomannoside <=> Phosphatidyl-myo-inositol dimannoside. GDP-D-mannose + Phosphatidyl-myo-inositol monomannoside <=> GDP + Phosphatidyl-myo-inositol dimannoside (R12040, EC 2.4.1.346). Catalysed by phosphatidyl-myo-inositol dimannoside synthase: QR300_31230.
Phosphatidyl-myo-inositol dimannoside <=> Triacylated phosphatidyl-myo-inositol dimannoside. Acyl-CoA + Phosphatidyl-myo-inositol dimannoside <=> CoA + Triacylated phosphatidyl-myo-inositol dimannoside (R12042, EC 2.3.1.265). Catalysed by phosphatidylinositol dimannoside acyltransferase: QR300_08755.
Menaquinone <=> Menaquinol. Menaquinone + H+ + NADH <=> Menaquinol + NAD+ (R02964, EC 1.6.5.2). Catalysed by NAD(P)H dehydrogenase (quinone): QR300_20175; NAD(P)H dehydrogenase (quinone): QR300_02510, QR300_33365, wrbA (QR300_41260); NAD(P)H dehydrogenase (quinone): QR300_09860, QR300_11105, QR300_19290.
4-Hydroxybenzoate <=> 3,4-Dihydroxybenzoate. 4-Hydroxybenzoate + Oxygen + NADPH + H+ <=> 3,4-Dihydroxybenzoate + NADP+ + H2O (R01298, EC 1.14.13.2). Catalysed by p-hydroxybenzoate 3-monooxygenase: QR300_12085.
2-Polyprenyl-6-methoxy-1,4-benzoquinone <=> 2-Polyprenyl-3-methyl-6-methoxy-1,4-benzoquinone. 2-Polyprenyl-6-methoxy-1,4-benzoquinone + S-Adenosyl-L-methionine <=> 2-Polyprenyl-3-methyl-6-methoxy-1,4-benzoquinone + S-Adenosyl-L-homocysteine (R08774). Catalysed by demethylmenaquinone methyltransferase / 2-methoxy-6-polyprenyl-1,4-benzoquinol methylase: QR300_19450.
Links Ubiquinol and Ubiquinone. 2 Ubiquinol + Oxygen + 4 H+ <=> 2 Ubiquinone + 2 H2O + 4 H+ (R11325, EC 7.1.1.7). Catalysed by cytochrome bd ubiquinol oxidase subunit I: QR300_22240; cytochrome bd ubiquinol oxidase subunit II: cydB (QR300_22245).
L-Homocysteine <=> L-Methionine. S-Methyl-L-methionine + L-Homocysteine <=> 2 L-Methionine (R11063, EC 2.1.1.10). Catalysed by homocysteine S-methyltransferase: mmuM (QR300_12370).
meso-2,6-Diaminoheptanedioate <=> UDP-N-acetylmuramoyl-L-alanyl-gamma-D-glutamyl-meso-2,6-diaminopimelate. ATP + UDP-N-acetylmuramoyl-L-alanyl-D-glutamate + meso-2,6-Diaminoheptanedioate <=> ADP + Orthophosphate + UDP-N-acetylmuramoyl-L-alanyl-gamma-D-glutamyl-meso-2,6-diaminopimelate (R02788, EC 6.3.2.13). Catalysed by UDP-N-acetylmuramoyl-L-alanyl-D-glutamate--2,6-diaminopimelate ligase: QR300_31465.
UDP-N-acetylmuramoyl-L-alanyl-gamma-D-glutamyl-meso-2,6-diaminopimelate <=> UDP-N-acetylmuramoyl-L-alanyl-D-glutamyl-6-carboxy-L-lysyl-D-alanyl-D-alanine. ATP + UDP-N-acetylmuramoyl-L-alanyl-gamma-D-glutamyl-meso-2,6-diaminopimelate + D-Alanyl-D-alanine <=> ADP + Orthophosphate + UDP-N-acetylmuramoyl-L-alanyl-D-glutamyl-6-carboxy-L-lysyl-D-alanyl-D-alanine (R04617, EC 6.3.2.10). Catalysed by UDP-N-acetylmuramoyl-tripeptide--D-alanyl-D-alanine ligase: murF (QR300_31470).
UDP-N-acetylmuramoyl-L-alanyl-D-glutamyl-6-carboxy-L-lysyl-D-alanyl-D-alanine <=> Undecaprenyl-diphospho-N-acetylmuramoyl-L-alanyl-D-glutamyl-meso-2,6-diaminopimeloyl-D-alanyl-D-alanine. UDP-N-acetylmuramoyl-L-alanyl-D-glutamyl-6-carboxy-L-lysyl-D-alanyl-D-alanine + di-trans,poly-cis-Undecaprenyl phosphate <=> UMP + Undecaprenyl-diphospho-N-acetylmuramoyl-L-alanyl-D-glutamyl-meso-2,6-diaminopimeloyl-D-alanyl-D-alanine (R05630, EC 2.7.8.13). Catalysed by phospho-N-acetylmuramoyl-pentapeptide-transferase: mraY (QR300_31475).
Undecaprenyl-diphospho-N-acetylmuramoyl-L-alanyl-D-glutamyl-meso-2,6-diaminopimeloyl-D-alanyl-D-alanine <=> Undecaprenyl-diphospho-N-acetylmuramoyl-(N-acetylglucosamine)-L-alanyl-D-glutamyl-meso-2,6-diaminopimeloyl-D-alanyl-D-alanine. Undecaprenyl-diphospho-N-acetylmuramoyl-L-alanyl-D-glutamyl-meso-2,6-diaminopimeloyl-D-alanyl-D-alanine + UDP-N-acetyl-alpha-D-glucosamine <=> Undecaprenyl-diphospho-N-acetylmuramoyl-(N-acetylglucosamine)-L-alanyl-D-glutamyl-meso-2,6-diaminopimeloyl-D-alanyl-D-alanine + UDP (R05032, EC 2.4.1.227). Catalysed by UDP-N-acetylglucosamine--N-acetylmuramyl-(pentapeptide) pyrophosphoryl-undecaprenol N-acetylglucosamine transferase: QR300_30295, murG (QR300_31490).
Sucrose <=> D-Glucose + D-Fructose. Sucrose + H2O <=> D-Fructose + D-Glucose (R00801, EC 3.2.1.20). Catalysed by alpha-glucosidase: QR300_30795, QR300_37270, QR300_38435.
alpha,alpha-Trehalose <=> D-Glucose. alpha,alpha-Trehalose + Orthophosphate <=> D-Glucose + beta-D-Glucose 1-phosphate (R02727, EC 2.4.1.64). Catalysed by alpha,alpha-trehalose phosphorylase: QR300_02745, QR300_09955.
UDP-glucose <=> alpha,alpha'-Trehalose 6-phosphate. UDP-glucose + alpha-D-Glucose 6-phosphate <=> UDP + alpha,alpha'-Trehalose 6-phosphate (R02737, EC 2.4.1.15). Catalysed by trehalose 6-phosphate synthase: QR300_24175.
alpha,alpha'-Trehalose 6-phosphate <=> alpha,alpha-Trehalose. alpha,alpha'-Trehalose 6-phosphate + H2O <=> alpha,alpha-Trehalose + Orthophosphate (R02778, EC 3.1.3.12). Catalysed by trehalose 6-phosphate phosphatase: otsB (QR300_24170).
Cellulose <=> Cellobiose. Cellulose + H2O <=> Cellulose + Cellobiose (R02886, EC 3.2.1.91). Catalysed by cellulose 1,4-beta-cellobiosidase: QR300_27225.
Cellobiose <=> D-Glucose. Cellobiose + H2O <=> 2 D-Glucose (R00306, EC 3.2.1.21). Catalysed by beta-glucosidase: QR300_05065, QR300_07645, QR300_29750, QR300_39455; beta-glucosidase: QR300_05145, QR300_27200.
Cellulose <=> Cellodextrin. Cellulose + H2O <=> Cellulose + Cellodextrin (R11307, EC 3.2.1.4). Catalysed by endoglucanase: QR300_01625, QR300_05875, QR300_07640, QR300_13980, QR300_23335, QR300_23345, QR300_26725, QR300_27230, QR300_33700, QR300_38415.
Cellodextrin <=> Cellobiose. Cellodextrin + (n-2) H2O <=> (n-2) D-Glucose + Cellobiose (R02887, EC 3.2.1.21). Catalysed by beta-glucosidase: QR300_05065, QR300_07645, QR300_29750, QR300_39455; beta-glucosidase: QR300_05145, QR300_27200.
Cellodextrin <=> Cellobiose (R11308, EC 3.2.1.4, 3.2.1.91). Catalysed by endoglucanase: QR300_01625, QR300_05875, QR300_07640, QR300_13980, QR300_23335, QR300_23345, QR300_26725, QR300_27230, QR300_33700, QR300_38415; cellulose 1,4-beta-cellobiosidase: QR300_27225.
beta-D-Glucoside <=> D-Glucose. beta-D-Glucoside + H2O <=> D-Glucose + ROH (R03527, EC 3.2.1.21). Catalysed by beta-glucosidase: QR300_05065, QR300_07645, QR300_29750, QR300_39455; beta-glucosidase: QR300_05145, QR300_27200.
D-Glucuronolactone <=> D-Glucarate. D-Glucuronolactone + NAD+ + 2 H2O <=> D-Glucarate + NADH + H+ (R02957, EC 1.2.1.3). Catalysed by aldehyde dehydrogenase (NAD+): QR300_01000, QR300_23400, QR300_25300, QR300_30350, QR300_41925.
D-Glucarate <=> 5-Dehydro-4-deoxy-D-glucarate. D-Glucarate <=> 5-Dehydro-4-deoxy-D-glucarate + H2O (R02752, EC 4.2.1.40). Catalysed by glucarate dehydratase: QR300_38410, QR300_39725, QR300_41350.
5-Dehydro-4-deoxy-D-glucarate <=> 2,5-Dioxopentanoate. 5-Dehydro-4-deoxy-D-glucarate <=> 2,5-Dioxopentanoate + H2O + CO2 (R02279, EC 4.2.1.41). Catalysed by 5-dehydro-4-deoxyglucarate dehydratase: QR300_32410, kdgD (QR300_35730).
D-Glucarate <=> 2-Dehydro-3-deoxy-D-glucarate. D-Glucarate <=> 2-Dehydro-3-deoxy-D-glucarate + H2O (R08056, EC 4.2.1.40). Catalysed by glucarate dehydratase: QR300_38410, QR300_39725, QR300_41350.
L-Xylulose <=> L-Xylulose 1-phosphate. ATP + L-Xylulose <=> ADP + L-Xylulose 1-phosphate (R01902, EC 2.7.1.5). Catalysed by rhamnulokinase: QR300_07815.
O-Succinyl-L-homoserine <=> 2-Oxobutanoate. O-Succinyl-L-homoserine + H2O <=> 2-Oxobutanoate + Succinate + Ammonia (R00999, EC 2.5.1.48). Catalysed by cystathionine gamma-synthase: QR300_17125.
O-Succinyl-L-homoserine <=> L-Homocysteine. O-Succinyl-L-homoserine + Hydrogen sulfide <=> L-Homocysteine + Succinate (R01288, EC 2.5.1.48). Catalysed by cystathionine gamma-synthase: QR300_17125.
Indole-3-acetaldehyde <=> Indole-3-acetate. Indole-3-acetaldehyde + NAD+ + H2O <=> Indole-3-acetate + NADH + H+ (R02678, EC 1.2.1.3). Catalysed by aldehyde dehydrogenase (NAD+): QR300_01000, QR300_23400, QR300_25300, QR300_30350, QR300_41925.
(Indol-3-yl)acetamide <=> Indole-3-acetate. (Indol-3-yl)acetamide + H2O <=> Indole-3-acetate + Ammonia (R03096, EC 3.5.1.4). Catalysed by amidase: QR300_07620, QR300_22815, QR300_25025.
(Indol-3-yl)acetamide <=> 3-Indoleacetonitrile. (Indol-3-yl)acetamide <=> 3-Indoleacetonitrile + H2O (R04020, EC 4.2.1.84). Catalysed by nitrile hydratase subunit alpha: nthA (QR300_35820), nthA (QR300_37820); nitrile hydratase subunit beta: nthB (QR300_37815).
3-Oxoadipate <=> 2-Maleylacetate. 3-Oxoadipate + NAD+ <=> 2-Maleylacetate + NADH + H+ (R02988, EC 1.3.1.32). Catalysed by maleylacetate reductase: QR300_03070.
3-Oxoadipate <=> 2-Maleylacetate. 3-Oxoadipate + NADP+ <=> 2-Maleylacetate + NADPH + H+ (R02989, EC 1.3.1.32). Catalysed by maleylacetate reductase: QR300_03070.
L-Formylkynurenine <=> Formylanthranilate. L-Formylkynurenine + H2O <=> Formylanthranilate + L-Alanine (R03936, EC 3.7.1.3). Catalysed by kynureninase: kynU.
Anthranilate <=> L-Kynurenine. L-Kynurenine + H2O <=> Anthranilate + L-Alanine (R00987, EC 3.7.1.3). Catalysed by kynureninase: kynU.
3-Hydroxyanthranilate <=> Cinnavalininate. 2 3-Hydroxyanthranilate + 4 Oxygen <=> Cinnavalininate + 2 Superoxide + 2 Hydrogen peroxide + 2 H+ (R02670, EC 1.11.1.21, 1.11.1.6). Catalysed by catalase: QR300_10940, QR300_15845; catalase-peroxidase: katG.
Nicotinate D-ribonucleotide <=> Nicotinate. Nicotinate D-ribonucleotide + Diphosphate + ADP + Orthophosphate <=> Nicotinate + 5-Phospho-alpha-D-ribose 1-diphosphate + ATP + H2O + H+ (R01724, EC 6.3.4.21). Catalysed by nicotinate phosphoribosyltransferase: QR300_06390, QR300_26545.
Nicotinate <=> Nicotinamide. Nicotinamide + H2O <=> Nicotinate + Ammonia (R01268, EC 3.5.1.19). Catalysed by nicotinamidase/pyrazinamidase: QR300_26540.
Nicotinate D-ribonucleotide <=> Deamino-NAD+. Deamino-NAD+ + H2O <=> AMP + Nicotinate D-ribonucleotide (R03004, EC 3.6.1.22). Catalysed by NAD+ diphosphatase: nudC (QR300_15965).
Nicotinate D-ribonucleotide <=> Nicotinate D-ribonucleoside. Nicotinate D-ribonucleotide + H2O <=> Nicotinate D-ribonucleoside + Orthophosphate (R03346, EC 3.1.3.5). Catalysed by 5'-nucleotidase: QR300_23680; 5'-nucleotidase: QR300_26710.
Nicotinate D-ribonucleoside <=> Nicotinate. Nicotinate D-ribonucleoside + Orthophosphate <=> Nicotinate + alpha-D-Ribose 1-phosphate + H+ (R02295, EC 2.4.2.1). Catalysed by purine-nucleoside phosphorylase: QR300_25325.
NAD+ <=> NADP+. ATP + NAD+ <=> ADP + NADP+ (R00104, EC 2.7.1.23). Catalysed by NAD+ kinase: QR300_33025, QR300_40130.
NAD+ <=> NADP+. NADPH + NAD+ <=> NADP+ + NADH (R00112, EC 1.6.1.1). Catalysed by NAD(P) transhydrogenase: sthA (QR300_04985).
NAD+ <=> Nicotinamide. NAD+ + Histone N6-acetyl-L-lysine + H2O <=> Nicotinamide + Histone-L-lysine + O-Acetyl-ADP-ribose + H+ (R10633, EC 2.3.1.286). Catalysed by NAD-dependent protein deacetylase/lipoamidase: QR300_11115.
NAD+ <=> Nicotinamide. NAD+ + Protein N6-acetyl-L-lysine + H2O <=> Nicotinamide + Protein lysine + O-Acetyl-ADP-ribose + H+ (R10634, EC 2.3.1.286). Catalysed by NAD-dependent protein deacetylase/lipoamidase: QR300_11115.
dGDP <=> dGTP. dGTP + Pyruvate <=> dGDP + Phosphoenolpyruvate (R01858, EC 2.7.1.40). Catalysed by pyruvate kinase: pyk.
dGDP <=> dGMP. ATP + dGMP <=> ADP + dGDP (R02090, EC 2.7.4.8). Catalysed by guanylate kinase: gmk.
dCDP <=> dCMP. ATP + dCMP <=> ADP + dCDP (R01665, EC 2.7.4.25). Catalysed by CMP/dCMP kinase: cmk.
4-Methyl-2-oxopentanoate <=> L-Leucine. L-Leucine + H2O + NAD+ <=> 4-Methyl-2-oxopentanoate + Ammonia + NADH + H+ (R01088, EC 1.4.1.9). Catalysed by leucine dehydrogenase: QR300_07225.
Links Enzyme N6-(lipoyl)lysine + 4-Methyl-2-oxopentanoate and [Dihydrolipoyllysine-residue (2-methylpropanoyl)transferase] S-(3-methylbutanoyl)dihydrolipoyllysine. 4-Methyl-2-oxopentanoate + Enzyme N6-(lipoyl)lysine <=> [Dihydrolipoyllysine-residue (2-methylpropanoyl)transferase] S-(3-methylbutanoyl)dihydrolipoyllysine + CO2 (R01702, EC 1.2.4.4). Catalysed by 2-oxoisovalerate dehydrogenase E1 component subunit alpha: pdhA; 2-oxoisovalerate dehydrogenase E1 component subunit beta: QR300_21595, QR300_21660.
L-Alanine <=> Pyruvate. L-Alanine + NAD+ + H2O <=> Pyruvate + Ammonia + NADH + H+ (R00396, EC 1.4.1.1). Catalysed by alanine dehydrogenase: ald (QR300_33070).
L-Alanine <=> D-Alanine (R00401, EC 5.1.1.1). Catalysed by alanine racemase: alr (QR300_18720).
Formate <=> CO2. Formate + NAD+ <=> H+ + CO2 + NADH (R00519, EC 1.17.1.9). Catalysed by formate dehydrogenase major subunit: fdh (QR300_04250); formate dehydrogenase subunit gamma: QR300_33695.
Formyl-CoA + Oxalate <=> Oxalyl-CoA + Formate. Formyl-CoA + Oxalate <=> Formate + Oxalyl-CoA (R07290, EC 2.8.3.16). Catalysed by formyl-CoA transferase: frc (QR300_10480).
L-Citrulline <=> L-Arginine. L-Arginine + H2O <=> L-Citrulline + Ammonia (R00552, EC 3.5.3.6). Catalysed by arginine deiminase: QR300_12335.
4-Guanidinobutanamide <=> 4-Guanidinobutanoate. 4-Guanidinobutanamide + H2O <=> 4-Guanidinobutanoate + Ammonia (R03180, EC 3.5.1.4). Catalysed by amidase: QR300_07620, QR300_22815, QR300_25025.
Indole <=> L-Tryptophan. L-Tryptophan + H2O <=> Indole + Pyruvate + Ammonia (R00673, EC 4.1.99.1). Catalysed by tryptophanase: QR300_25460.
Indole <=> L-Tryptophan. L-Serine + Indole <=> L-Tryptophan + H2O (R00674, EC 4.2.1.20). Catalysed by tryptophan synthase alpha chain: trpA; tryptophan synthase beta chain: trpB.
3-Dehydroshikimate <=> Shikimate. Shikimate + NAD+ <=> 3-Dehydroshikimate + NADH + H+ (R06847, EC 1.1.1.24). Catalysed by quinate/shikimate dehydrogenase (NAD+): QR300_16755.
